One subsystem of filtered-Reactions.tbl (DriesClose/Validation-PaRMMoSaHN), a genome-scale metabolic model of an organism or community that the file does not name: 3 reactions and 1 gene.

1. malonyl-CoA carboxy-lyase (acetyl-CoA-forming), EC 4.1.1.9
   H+ + Malonyl-CoA → CO2 + Acetyl-CoA  (cytosol)
   Genes: KDHFCO_09245
   KEGG R00233; MetaNetX MNXR101412

2. Methylmalonyl-CoA carboxy-lyase, EC 4.1.1.9
   Methylmalonyl-CoA → CO2 + Propionyl-CoA  (cytosol)
   Genes: KDHFCO_09245
   KEGG R05373; MetaNetX MNXR109524

3. methylmalonyl-CoA carboxy-lyase, EC 4.1.1.9
   H+ + L-methylmalonyl-CoA → CO2 + Propionyl-CoA  (cytosol)
   Genes: KDHFCO_09245

Subsystem: curacin A biosynthesis